Glycine, serine and threonine metabolism in Wohlfahrtiimonas chitiniclastica
Subsystem of 400946.13 (emmamglass/ProbioticsAndWomensHealth), a genome-scale metabolic model of Wohlfahrtiimonas chitiniclastica. It holds 20 reactions and 20 genes.
The model file names no subsystems; reactions are grouped by the subsystem or pathway that their identifiers have in BiGG, VMH, KEGG or MetaCyc, so a group may be only a fragment of its pathway.
Gene identifiers with a prefix, such as avn:Avin_40970, appear to be sequence matches in KEGG and can belong to other species.

1. 5,10-Methylenetetrahydrofolate:glycine hydroxymethyltransferase, EC 2.1.2.1
   L-Serine + Tetrahydrofolate <=> Glycine + 5-10-Methylenetetrahydrofolate + H2O  (cytosol)
   Genes: avn:Avin_40970

2. Homoserine Dehydrogenase, EC 1.1.1.3
   L-Homoserine + NAD <=> NADH + H+ + L-Aspartate4-semialdehyde  (cytosol)
   Genes: mmai:sS8_4447

3. Aspartate-Semialdehyde Dehydrogenase, EC 1.2.1.11
   NADPH + 4-Phospho-L-aspartate + H+ <=> NADP + L-Aspartate4-semialdehyde + Phosphate  (cytosol)
   Genes: kci:CKCE_0405 or smaf:D781_4361

4. Homoserine Dehydrogenase, EC 1.1.1.3
   NADP + L-Homoserine <=> NADPH + H+ + L-Aspartate4-semialdehyde  (cytosol)
   Genes: mmai:sS8_4447

5. L-2,4-diaminobutyrate:2-oxoglutarate 4-aminotransferase, EC 2.6.1.-, 2.6.1.76
   L-Glutamate + L-Aspartate4-semialdehyde <=> L-2,4-Diaminobutyrate + 2-Oxoglutarate  (cytosol)
   Genes: buf:D8682_02350

6. 3Php Transaminase, EC 2.6.1.52
   phosphoserine + 2-Oxoglutarate <=> 3-Phosphonooxypyruvate + L-Glutamate  (cytosol)
   Genes: ajo:RZ95_04825

7. Phosphoglycerate Dehydrogenase, EC 1.1.1.95
   NAD + 3-Phosphoglycerate <=> NADH + H+ + 3-Phosphonooxypyruvate  (cytosol)
   Genes: salg:BS332_02920

8. L-2,4-diaminobutanoate carboxy-lyase, EC 4.1.1.86
   H+ + L-2,4-Diaminobutyrate => CO2 + 1,3-Propanediamine  (cytosol)
   Genes: pgz:C2E15_19605

9. Cdp-Diacylglycerol:L-Serine 3-Phosphatidyltransferase, EC 2.7.8.8
   CDP-diacylglycerol + L-Serine <=> CMP + H+ + ps_BS  (cytosol)
   Genes: ack:C380_09680

10. Tryptophan Synthase, EC 4.2.1.20
   L-Serine + Indoleglycerol phosphate <=> H2O + L-Tryptophan + Glyceraldehyde3-phosphate  (cytosol)
   Genes: pans:FCN45_10455 or pans:FCN45_10460

11. Creatine amidinohydrolase, EC 3.5.3.3
   Creatine + H2O => Sarcosine + Urea  (cytosol)
   Genes: dva:DAD186_08130

12. Aspartate Kinase, EC 2.7.2.4
   ATP + L-Aspartate <=> ADP + 4-Phospho-L-aspartate  (cytosol)
   Genes: psk:U771_24685

13. D-Glycerate Dehydrogenase, EC 1.1.1.79, 1.1.1.81
   NADP + Glycerate <=> Hydroxypyruvate + NADPH + H+  (cytosol)
   Genes: pko:PKOR_20195

14. D-Glycerate Dehydrogenase, EC 1.1.1.26, 1.1.1.29, 1.1.1.81
   NAD + Glycerate <=> NADH + H+ + Hydroxypyruvate  (cytosol)
   Genes: pko:PKOR_20195

15. Aminoacetone:Oxygen Oxidoreductase(Deaminating), EC 1.4.3.21, 1.4.3.4
   Aminoacetone + H2O + O2 => NH3 + H2O2 + 2-Oxopropanal  (cytosol)
   Genes: pfq:QQ39_15160

16. O-Phospho-L-homoserine phospho-lyase (adding water), EC 4.2.3.1, 4.2.99.2
   O-Phospho-L-homoserine + H2O => L-Threonine + Phosphate  (cytosol)
   Genes: nst:Nstercoris_02243

17. L-serine dehydratase, EC 4.3.1.19
   L-Threonine => NH3 + 2-Oxobutyrate  (cytosol)
   Genes: azl:AZL_b03420

18. L-Serine Ammonia-Lyase, EC 4.2.1.13, 4.3.1.17, 4.3.1.19
   L-Serine => NH3 + Pyruvate  (cytosol)
   Genes: azl:AZL_b03420

19. dihydrolipoylprotein:NAD+ oxidoreductase, EC 1.8.1.4
   Dihydrolipolprotein + NAD <=> Lipoylprotein + NADH + H+  (cytosol)
   Genes: nax:HC341_00455 or bph:Bphy_1468

20. choline,reduced-ferredoxin:oxygen oxidoreductase, EC 1.14.15.7
   O2 + 2 H+ + Choline + 2 Reducedferredoxin <=> Betaine aldehyde + 2 H2O + 2 Oxidizedferredoxin  (cytosol)
   Genes: sus:Acid_2549